Pathway: Nucleotide metabolism - Christensenella minuta
KEGG pathway cmiu01232
Organism: Christensenella minuta (Prokaryotes > Bacteria > Clostridia > Christensenella)
Genes are placed on KEGG's reference pathway by orthology. The organism may not use every step.
Class: Pathway map

Guanine ribonucleotide biosynthesis, IMP => GDP,GTP (module M00050, partly present):
1) IMP => Xanthosine 5'-phosphate. IMP + NAD+ + H2O <=> Xanthosine 5'-phosphate + NADH + H+ (R01130, EC 1.1.1.205). Catalysed by IMP dehydrogenase: B1H56_04700.
2) Xanthosine 5'-phosphate => GMP. ATP + Xanthosine 5'-phosphate + Ammonia <=> AMP + Diphosphate + GMP (R01230, EC 6.3.5.2). Catalysed by GMP synthase (glutamine-hydrolysing): B1H56_04690. Alternatively: ATP + Xanthosine 5'-phosphate + L-Glutamine + H2O <=> AMP + Diphosphate + GMP + L-Glutamate (R01231, EC 6.3.5.2). Catalysed by GMP synthase (glutamine-hydrolysing): B1H56_04690.
3) GMP <=> GDP. ATP + GMP <=> ADP + GDP (R00332, EC 2.7.4.8). Catalysed by guanylate kinase: B1H56_04250.
4) GDP <=> GTP. Reaction R00330. No gene is listed for this step.

Pyrimidine deoxyribonucleotide biosynthesis, UDP => dTTP (module M00938, partly present):
1) UDP <=> dUDP. dUDP + Thioredoxin disulfide + H2O <=> Thioredoxin + UDP (R02018, EC 1.17.4.1). Catalysed by ribonucleoside-diphosphate reductase alpha chain: B1H56_03205.
2) dUDP <=> dUTP. Reaction R02331. No gene is listed for this step.
3) dUTP => dUMP. dUTP + H2O <=> dUMP + Diphosphate (R02100, EC 3.6.1.23). Catalysed by dUTP diphosphatase: B1H56_10620.
4) dUMP => dTMP. 5,10-Methylenetetrahydrofolate + dUMP + NADPH + H+ <=> Tetrahydrofolate + dTMP + NADP+ (R06613, EC 2.1.1.148). Catalysed by thymidylate synthase (FAD): B1H56_06085.
5) dTMP => dTDP. ATP + dTMP <=> ADP + dTDP (R02094, EC 2.7.4.9). Catalysed by dTMP kinase: B1H56_05665.
6) dTDP <=> dTTP. Reaction R02093. No gene is listed for this step.

Adenine ribonucleotide degradation, AMP => Urate (module M00958, partly present):
1) AMP => IMP. Reaction R00181. No gene is listed for this step.
2) IMP => Inosine. IMP + H2O <=> Inosine + Orthophosphate (R01126, EC 3.1.3.5). Catalysed by 5'-nucleotidase: B1H56_14235; 5'/3'-nucleotidase: B1H56_03555.
3) From the substrate of step 1: AMP => Adenosine. AMP + H2O <=> Adenosine + Orthophosphate (R00183, EC 3.1.3.5). Catalysed by 5'-nucleotidase: B1H56_14235; 5'/3'-nucleotidase: B1H56_03555.
4) Adenosine => Inosine. Adenosine + H2O <=> Inosine + Ammonia (R01560, EC 3.5.4.4). Catalysed by purine-nucleoside/S-methyl-5'-thioadenosine phosphorylase / adenosine deaminase: pgeF (B1H56_02940).
5) Inosine <=> Hypoxanthine. Inosine + Orthophosphate <=> Hypoxanthine + alpha-D-Ribose 1-phosphate (R01863, EC 2.4.2.1). Catalysed by purine-nucleoside phosphorylase: B1H56_03505; purine-nucleoside/S-methyl-5'-thioadenosine phosphorylase / adenosine deaminase: pgeF.
6) Hypoxanthine => Xanthine. Reaction R01768 or R01769. No gene is listed for this step.
7) Xanthine => Urate. Reaction R02103 or R02107. No gene is listed for this step.

Adenine ribonucleotide biosynthesis, IMP => ADP,ATP (module M00049, partly present):
1) IMP => N6-(1,2-Dicarboxyethyl)-AMP. GTP + IMP + L-Aspartate <=> GDP + Orthophosphate + N6-(1,2-Dicarboxyethyl)-AMP (R01135, EC 6.3.4.4). Catalysed by adenylosuccinate synthase: B1H56_00220.
2) N6-(1,2-Dicarboxyethyl)-AMP => AMP. N6-(1,2-Dicarboxyethyl)-AMP <=> Fumarate + AMP (R01083, EC 4.3.2.2). Catalysed by adenylosuccinate lyase: B1H56_03575.
3) AMP <=> ADP. ATP + AMP <=> 2 ADP (R00127, EC 2.7.4.3). Catalysed by adenylate kinase: B1H56_10135.
4) ADP <=> ATP. Reaction R00331. No gene is listed for this step.

Pyrimidine ribonucleotide biosynthesis, UMP => UDP/UTP,CDP/CTP (module M00052, partly present):
1) UMP <=> UDP. ATP + UMP <=> ADP + UDP (R00158, EC 2.7.4.22). Catalysed by uridylate kinase: B1H56_04115.
2) UDP <=> UTP. Reaction R00156. No gene is listed for this step.
3) UTP => CTP. ATP + UTP + Ammonia <=> ADP + Orthophosphate + CTP (R00571, EC 6.3.4.2). Catalysed by CTP synthase: B1H56_02050. Alternatively: ATP + UTP + L-Glutamine + H2O <=> ADP + Orthophosphate + CTP + L-Glutamate (R00573, EC 6.3.4.2). Catalysed by CTP synthase: B1H56_02050.
4) CTP <=> CDP. Reaction R00570. No gene is listed for this step.

Guanine ribonucleotide degradation, GMP => Urate (module M00959, partly present):
1) GMP => Guanosine. GMP + H2O <=> Guanosine + Orthophosphate (R01227, EC 3.1.3.5). Catalysed by 5'-nucleotidase: B1H56_14235; 5'/3'-nucleotidase: B1H56_03555.
2) Guanosine <=> Guanine. Guanosine + Orthophosphate <=> Guanine + alpha-D-Ribose 1-phosphate (R02147, EC 2.4.2.1). Catalysed by purine-nucleoside phosphorylase: B1H56_03505; purine-nucleoside/S-methyl-5'-thioadenosine phosphorylase / adenosine deaminase: pgeF.
3) Guanine => Xanthine. Reaction R01676. No gene is listed for this step.
4) Xanthine => Urate. Reaction R02103 or R02107. No gene is listed for this step.

Further reactions:
- ADP => dADP. dADP + Thioredoxin disulfide + H2O <=> Thioredoxin + ADP (R02017, EC 1.17.4.1). Catalysed by ribonucleoside-diphosphate reductase alpha chain: B1H56_03205.
- GDP => dGDP. dGDP + Thioredoxin disulfide + H2O <=> GDP + Thioredoxin (R02019, EC 1.17.4.1). Catalysed by ribonucleoside-diphosphate reductase alpha chain: B1H56_03205.
- CDP => dCDP. dCDP + Thioredoxin disulfide + H2O <=> Thioredoxin + CDP (R02024, EC 1.17.4.1). Catalysed by ribonucleoside-diphosphate reductase alpha chain: B1H56_03205.
- Adenine <=> AMP. AMP + Diphosphate <=> Adenine + 5-Phospho-alpha-D-ribose 1-diphosphate (R00190, EC 2.4.2.7). Catalysed by adenine phosphoribosyltransferase: B1H56_04055.
- Hypoxanthine => IMP. IMP + Diphosphate <=> Hypoxanthine + 5-Phospho-alpha-D-ribose 1-diphosphate (R01132, EC 2.4.2.8). Catalysed by hypoxanthine phosphoribosyltransferase: hpt (B1H56_08835).
- dGTP => Deoxyguanosine. dGTP + H2O <=> Deoxyguanosine + Triphosphate (R01856, EC 3.1.5.1). Catalysed by dGTPase: B1H56_02525.
- dGMP => Deoxyguanosine. dGMP + H2O <=> Deoxyguanosine + Orthophosphate (R01968, EC 3.1.3.5, 3.1.3.89). Catalysed by 5'-nucleotidase: B1H56_14235; 5'/3'-nucleotidase: B1H56_03555; 5'-deoxynucleotidase: B1H56_00785.
- Deoxyguanosine <=> Guanine. Deoxyguanosine + Orthophosphate <=> Guanine + 2-Deoxy-D-ribose 1-phosphate (R01969, EC 2.4.2.1). Catalysed by purine-nucleoside phosphorylase: B1H56_03505.
- Guanine => GMP. GMP + Diphosphate <=> Guanine + 5-Phospho-alpha-D-ribose 1-diphosphate (R01229, EC 2.4.2.8). Catalysed by hypoxanthine phosphoribosyltransferase: hpt.
- dGMP <=> dGDP. ATP + dGMP <=> ADP + dGDP (R02090, EC 2.7.4.8). Catalysed by guanylate kinase: B1H56_04250.
- Uracil => UMP. UMP + Diphosphate <=> Uracil + 5-Phospho-alpha-D-ribose 1-diphosphate (R00966, EC 2.4.2.9). Catalysed by uracil phosphoribosyltransferase: B1H56_00195; pyrimidine operon attenuation protein / uracil phosphoribosyltransferase: B1H56_04985.
- UMP => Uridine. UMP + H2O <=> Uridine + Orthophosphate (R00963, EC 3.1.3.5). Catalysed by 5'-nucleotidase: B1H56_14235; 5'/3'-nucleotidase: B1H56_03555.
- CMP => Cytidine. CMP + H2O <=> Cytidine + Orthophosphate (R00511, EC 3.1.3.5). Catalysed by 5'-nucleotidase: B1H56_14235; 5'/3'-nucleotidase: B1H56_03555.
- CMP <=> CDP. ATP + CMP <=> ADP + CDP (R00512, EC 2.7.4.25). Catalysed by CMP/dCMP kinase: B1H56_03830.
- dCMP => dUMP. dCMP + H2O <=> dUMP + Ammonia (R01663, EC 3.5.4.12). Catalysed by dCMP deaminase: B1H56_04425.
- dUMP => dUDP. ATP + dUMP <=> ADP + dUDP (R02098, EC 2.7.4.9). Catalysed by dTMP kinase: B1H56_05665.
- dUMP => Deoxyuridine. dUMP + H2O <=> Deoxyuridine + Orthophosphate (R02102, EC 3.1.3.5, 3.1.3.89). Catalysed by 5'-nucleotidase: B1H56_14235; 5'/3'-nucleotidase: B1H56_03555; 5'-deoxynucleotidase: B1H56_00785.
- dCMP => Deoxycytidine. dCMP + H2O <=> Deoxycytidine + Orthophosphate (R01664, EC 3.1.3.5, 3.1.3.89). Catalysed by 5'-nucleotidase: B1H56_14235; 5'/3'-nucleotidase: B1H56_03555; 5'-deoxynucleotidase: B1H56_00785.
- dCMP <=> dCDP. ATP + dCMP <=> ADP + dCDP (R01665, EC 2.7.4.25). Catalysed by CMP/dCMP kinase: B1H56_03830.
- dTMP => Thymidine. dTMP + H2O <=> Thymidine + Orthophosphate (R01569, EC 3.1.3.5, 3.1.3.89). Catalysed by 5'-nucleotidase: B1H56_14235; 5'/3'-nucleotidase: B1H56_03555; 5'-deoxynucleotidase: B1H56_00785.
- dTTP => dTMP. dTTP + H2O <=> dTMP + Diphosphate (R11323, EC 3.6.1.-). Catalysed by nucleoside triphosphate pyrophosphatase: maf (B1H56_08400).
- Adenosine <=> Adenine. Adenosine + Orthophosphate <=> Adenine + alpha-D-Ribose 1-phosphate (R01561, EC 2.4.2.1). Catalysed by purine-nucleoside phosphorylase: B1H56_03505; purine-nucleoside/S-methyl-5'-thioadenosine phosphorylase / adenosine deaminase: pgeF.
- Xanthine => Xanthosine 5'-phosphate. Xanthosine 5'-phosphate + Diphosphate <=> Xanthine + 5-Phospho-alpha-D-ribose 1-diphosphate (R02142, EC 2.4.2.8). Catalysed by hypoxanthine phosphoribosyltransferase: hpt.
- Xanthosine 5'-phosphate => Xanthosine. Xanthosine 5'-phosphate + H2O <=> Xanthosine + Orthophosphate (R02719, EC 3.1.3.5). Catalysed by 5'-nucleotidase: B1H56_14235; 5'/3'-nucleotidase: B1H56_03555.
- Xanthosine <=> Xanthine. Xanthosine + Orthophosphate <=> Xanthine + alpha-D-Ribose 1-phosphate (R02297, EC 2.4.2.1). Catalysed by purine-nucleoside phosphorylase: B1H56_03505.
- ATP => dATP. ATP + Formate <=> dATP + CO2 + H2O (R11634, EC 1.1.98.6). Catalysed by ribonucleoside-triphosphate reductase (formate): B1H56_10630, B1H56_12050.
- GTP => dGTP. GTP + Formate <=> dGTP + CO2 + H2O (R11633, EC 1.1.98.6). Catalysed by ribonucleoside-triphosphate reductase (formate): B1H56_10630, B1H56_12050.
- UTP => UMP. UTP + H2O <=> UMP + Diphosphate (R00662, EC 3.6.1.-). Catalysed by nucleoside triphosphate pyrophosphatase: maf.
- UTP => dUTP. UTP + Formate <=> dUTP + CO2 + H2O (R11635, EC 1.1.98.6). Catalysed by ribonucleoside-triphosphate reductase (formate): B1H56_10630, B1H56_12050.
- CTP => CMP. CTP + H2O <=> CMP + Diphosphate (R00515, EC 3.6.1.-). Catalysed by nucleoside triphosphate pyrophosphatase: maf.
- CTP => dCTP. CTP + Formate <=> dCTP + CO2 + H2O (R11636, EC 1.1.98.6). Catalysed by ribonucleoside-triphosphate reductase (formate): B1H56_10630, B1H56_12050.
- XTP => Xanthosine 5'-phosphate. XTP + H2O <=> Xanthosine 5'-phosphate + Diphosphate (R02720, EC 3.6.1.66). Catalysed by XTP/dITP diphosphohydrolase: B1H56_04930.
- dITP => 2'-Deoxyinosine 5'-phosphate. dITP + H2O <=> 2'-Deoxyinosine 5'-phosphate + Diphosphate (R03531, EC 3.6.1.66). Catalysed by XTP/dITP diphosphohydrolase: B1H56_04930.
- 2'-Deoxyinosine 5'-phosphate => Deoxyinosine. 2'-Deoxyinosine 5'-phosphate + H2O <=> Deoxyinosine + Orthophosphate (R12958, EC 3.1.3.5, 3.1.3.89). Catalysed by 5'-nucleotidase: B1H56_14235; 5'/3'-nucleotidase: B1H56_03555; 5'-deoxynucleotidase: B1H56_00785.
- Deoxyinosine <=> Hypoxanthine. Deoxyinosine + Orthophosphate <=> Hypoxanthine + 2-Deoxy-D-ribose 1-phosphate (R02748, EC 2.4.2.1). Catalysed by purine-nucleoside phosphorylase: B1H56_03505.
- dAMP <=> dADP. ATP + dAMP <=> ADP + dADP (R01547, EC 2.7.4.3). Catalysed by adenylate kinase: B1H56_10135.
- dAMP => Deoxyadenosine. dAMP + H2O <=> Deoxyadenosine + Orthophosphate (R02088, EC 3.1.3.5, 3.1.3.89). Catalysed by 5'-nucleotidase: B1H56_14235; 5'/3'-nucleotidase: B1H56_03555; 5'-deoxynucleotidase: B1H56_00785.
- Deoxyadenosine <=> Adenine. Deoxyadenosine + Orthophosphate <=> Adenine + 2-Deoxy-D-ribose 1-phosphate (R02557, EC 2.4.2.1). Catalysed by purine-nucleoside phosphorylase: B1H56_03505.
